Purine metabolism in Halanaerobium praevalens (strain ATCC 33744 / DSM 2228 / GSL)
Subsystem of Path2Models BMID000000142383, a genome-scale metabolic model of Halanaerobium praevalens (strain ATCC 33744 / DSM 2228 / GSL). It holds 72 reactions and 53 genes.
The model assigns no subsystems; reactions are grouped by the KEGG pathway of their KEGG reaction, so a group may be only a fragment of its pathway. Arrows are two-way because the pipeline did not curate directions.

reaction | equation | compartment | EC | gene rule | PMID
MNXR4545_i: ATP:pyruvate 2-O-phosphotransferase | pyruvate + ATP ⇌ H(+) + ADP + phosphoenolpyruvate | intracellular | 2.7.1.40 | Hprae_1575 | -
MNXR59149_i: GTP:pyruvate 2-O-phosphotransferase | H(+) + pyruvate + GTP ⇌ H(+) + GDP(2-) + phosphoenolpyruvate | intracellular | 2.7.1.40 | Hprae_1575 | -
MNXR55888_i: 2'-Deoxyguanosine 5'-diphosphate:oxidized-thioredoxin 2'-oxidoreductase | thioredoxin + GDP(2-) ⇌ thioredoxin disulfide + H2O + dGDP | intracellular | 1.17.4.1 | Hprae_0023 | -
MNXR55214_i: ATP:dGMP phosphotransferase | dGDP + ADP ⇌ ATP + dGMP(2-) | intracellular | 2.7.4.12, 2.7.4.8 | Hprae_0738 | -
MNXR3894_i: 2'-Deoxyguanosine 5'-triphosphate diphosphohydrolase | H2O + dGTP(3-) ⇌ H(+) + diphosphate(3-) + dGMP(2-) | intracellular | 3.5.4.25, 3.6.1.-, 3.6.1.19, 3.6.1.23, 3.6.1.55, 3.6.1.56 | Hprae_0617 | -
MNXR55597_i: 5-phosphoribosylamine:diphosphate phospho-alpha-D-ribosyltransferase (glutamate-amidating) | H2O + L-glutamine zwitterion + 5-phosphoribosyl diphosphate ⇌ diphosphate(3-) + 5-phosphonato-D-ribosylaminium(1-) + L-glutamate | intracellular | 2.4.2.14 | Hprae_0155 | -
MNXR32727_i: Xanthosine-5'-phosphate:L-glutamine amido-ligase (AMP-forming) | H2O + 5'-xanthylate(2-) + ATP + L-glutamine zwitterion ⇌ 2 H(+) + diphosphate(3-) + GMP(3-) + AMP + L-glutamate | intracellular | 6.3.4.1, 6.3.5.2 | Hprae_1613 | -
MNXR55855_i: 5'-Phosphoribosylformylglycinamide:L-glutamine amido-ligase (ADP-forming) | H2O + ATP + L-glutamine zwitterion + N(2)-formyl-N(1)-(5-phospho-D-ribosyl)glycinamide(2-) ⇌ H(+) + 2-(Formamido)-N1-(5-prime-phosphoribosyl)acetamidine + ADP + L-glutamate + phosphate | intracellular | 6.3.5.3 | Hprae_1805 | -
MNXR55853_i: 2-(Formamido)-N1-(5-phosphoribosyl)acetamidine cyclo-ligase (ADP-forming) | H(+) + ATP + 2-(Formamido)-N1-(5-prime-phosphoribosyl)acetamidine ⇌ H(+) + 5-amino-1-(5-phosphonato-D-ribosyl)imidazol-3-ium + ADP + phosphate | intracellular | 6.3.3.1 | Hprae_0156 | -
MNXR590_i: 5-amino-1-(5-phospho-D-ribosyl)imidazole:carbon-dioxide ligase (ADP-forming) | 2 H(+) + 5-carboxylatoamino-1-(5-O-phosphonato-D-ribosyl)imidazole(3-) + ADP + phosphate ⇌ ATP + 5-amino-1-(5-phosphonato-D-ribosyl)imidazol-3-ium + bicarbonate | intracellular | 6.3.4.18 | Hprae_0151 | -
MNXR2788_i: Xanthosine-5'-phosphate:ammonia ligase (AMP-forming) | 2 H(+) + diphosphate(3-) + GMP(3-) + AMP ⇌ NH4(+) + 5'-xanthylate(2-) + ATP | intracellular | 6.3.4.1, 6.3.5.2 | Hprae_1613 | -
MNXR56553_i: allantoate amidinohydrolase (decarboxylating) | 2 H(+) + H2O + allantoate ⇌ CO(2) + NH4(+) + (S)-2-ureidoglycine | intracellular | 3.5.3.9 | Hprae_1292 | -
MNXR1403_i: Deoxyadenosine aminohydrolase | H(+) + H2O + 2'-deoxyadenosine ⇌ NH4(+) + 2'-deoxyinosine | intracellular | 3.5.4.17, 3.5.4.4 | Hprae_2032 | -
MNXR4527_i: Deoxyinosine:orthophosphate ribosyltransferase | hypoxanthine + 2-deoxy-alpha-D-ribose 1-phosphate(2-) ⇌ phosphate + 2'-deoxyinosine | intracellular | 2.4.2.1, 2.4.2.4 | Hprae_0904 or Hprae_1311 | -
MNXR466_i: Adenosine aminohydrolase | H(+) + H2O + adenosine ⇌ NH4(+) + inosine | intracellular | 3.5.4.4 | Hprae_2032 | -
MNXR4526_i: inosine:phosphate alpha-D-ribosyltransferase | hypoxanthine + alpha-D-ribose 1-phosphate(2-) ⇌ inosine + phosphate | intracellular | 2.4.2.1, 2.4.2.15, 2.4.2.44 | Hprae_0904 or Hprae_1311 | -
MNXR3100_i: IMP:NAD+ oxidoreductase | H(+) + NADH(2-) + 5'-xanthylate(2-) ⇌ IMP(2-) + H2O + NAD(+) | intracellular | 1.1.1.205 | Hprae_2019 | -
MNXR54990_i: IMP:L-aspartate ligase (GDP-forming) | H(+) + IMP(2-) + L-aspartate(1-) + GTP ⇌ 2 H(+) + GDP(2-) + N(6)-(1,2-dicarboxylatoethyl)-AMP(4-) + phosphate | intracellular | 6.3.4.4 | Hprae_2083 | -
MNXR514_i: N6-(1,2-dicarboxyethyl)AMP AMP-lyase (fumarate-forming) | AMP + fumarate(2-) ⇌ N(6)-(1,2-dicarboxylatoethyl)-AMP(4-) | intracellular | 4.3.2.2 | Hprae_0153 or Hprae_2084 | -
MNXR55568_i: ATP:GMP phosphotransferase | H(+) + GMP(3-) + ATP ⇌ GDP(2-) + ADP | intracellular | 2.7.4.8 | Hprae_0738 | -
MNXR59154_i: polyribonucleotide:phosphate guanylyltransferase | A 3'-phosphopolynucleotide + phosphate ⇌ GDP(2-) + A 3'-phosphopolynucleotide | intracellular | 2.7.7.8 | Hprae_0964 | -
MNXR59152_i: polyribonucleotide:phosphate adenylyltransferase | A 3'-phosphopolynucleotide + phosphate ⇌ A 3'-phosphopolynucleotide + ADP | intracellular | 2.7.7.8 | Hprae_0964 | -
MNXR59150_i: ATP:polynucleotide adenylyltransferase | ATP + A 3'-phosphopolynucleotide ⇌ diphosphate(3-) + A 3'-phosphopolynucleotide | intracellular | 2.7.7.19, 2.7.7.48, 2.7.7.6 | Hprae_0739 or Hprae_1660 or Hprae_1694 or Hprae_1695 | -
MNXR59156_i: GTP:RNA guanylyltransferase (DNA-directed) | A 3'-phosphopolynucleotide + GTP ⇌ diphosphate(3-) + A 3'-phosphopolynucleotide | intracellular | 2.7.7.48, 2.7.7.6 | Hprae_0739 or Hprae_1660 or Hprae_1694 or Hprae_1695 | -
MNXR14582_i: Deoxyadenosine 5'-triphosphate:DNA deoxynucleotidyltransferase (DNA-directed) | diphosphate(3-) + DNA ⇌ dATP + DNA | intracellular | 2.7.7.7 | Hprae_0002 or Hprae_0640 or Hprae_0954 or Hprae_1471 or Hprae_1579 or Hprae_2015 or Hprae_2022 | -
MNXR4645_i: 2'-Deoxyadenosine 5'-triphosphate:oxydized-thioredoxin 2'-oxidoreductase | thioredoxin + ATP ⇌ thioredoxin disulfide + H2O + dATP | intracellular | 1.17.4.2 | Hprae_0194 | -
MNXR59224_i: dATP:pyruvate 2-O-phosphotransferase | pyruvate + dATP ⇌ H(+) + dADP + phosphoenolpyruvate | intracellular | 2.7.1.40 | Hprae_1575 | -
MNXR55886_i: 2'-Deoxyadenosine 5'-diphosphate:oxidized-thioredoxin 2'-oxidoreductase | thioredoxin + ADP ⇌ thioredoxin disulfide + H2O + dADP | intracellular | 1.17.4.1 | Hprae_0023 | -
MNXR55198_i: ATP:dAMP phosphotransferase | dADP + ADP ⇌ ATP + dAMP | intracellular | 2.7.4.11, 2.7.4.3 | Hprae_1667 | -
MNXR55765_i: ATP:dADP phosphotransferase | ATP + dADP ⇌ dATP + ADP | intracellular | 2.7.4.6 | Hprae_1575 | -
MNXR4647_i: 2'-Deoxyguanosine 5'-triphosphate:oxydized-thioredoxin 2'-oxidoreductase | thioredoxin + GTP ⇌ thioredoxin disulfide + H2O + dGTP(3-) | intracellular | 1.17.4.2 | Hprae_0194 | -
MNXR14583_i: Deoxyguanosine 5'-triphosphate:DNA deoxynucleotidyltransferase (DNA-directed) | diphosphate(3-) + DNA ⇌ dGTP(3-) + DNA | intracellular | 2.7.7.7 | Hprae_0002 or Hprae_0640 or Hprae_0954 or Hprae_1471 or Hprae_1579 or Hprae_2015 or Hprae_2022 | -
MNXR3905_i: dGTP triphosphohydrolase | H2O + dGTP(3-) ⇌ H(+) + triphosphate(4-) + 2'-deoxyguanosine | intracellular | 3.1.5.1 | Hprae_0669 | -
MNXR4525_i: Deoxyguanosine:orthophosphate ribosyltransferase | guanine + 2-deoxy-alpha-D-ribose 1-phosphate(2-) ⇌ 2'-deoxyguanosine + phosphate | intracellular | 2.4.2.1, 2.4.2.4 | Hprae_0904 or Hprae_1311 | -
MNXR59293_i: dGTP:pyruvate 2-O-phosphotransferase | pyruvate + dGTP(3-) ⇌ H(+) + dGDP + phosphoenolpyruvate | intracellular | 2.7.1.40 | Hprae_1575 | -
MNXR55762_i: ATP:dGDP phosphotransferase | H(+) + ATP + dGDP ⇌ dGTP(3-) + ADP | intracellular | 2.7.4.6 | Hprae_1575 | -
MNXR54984_i: AMP:diphosphate phospho-D-ribosyltransferase | adenine + 5-phosphoribosyl diphosphate ⇌ diphosphate(3-) + AMP | intracellular | 2.4.2.7, 2.4.2.8 | Hprae_0686 | -
MNXR55640_i: IMP:diphosphate phospho-D-ribosyltransferase | hypoxanthine + 5-phosphoribosyl diphosphate ⇌ diphosphate(3-) + IMP(2-) | intracellular | 2.4.2.8 | Hprae_1731 | -
MNXR3904_i: Inosine 5'-triphosphate pyrophosphohydrolase | H2O + ITP(3-) ⇌ H(+) + diphosphate(3-) + IMP(2-) | intracellular | 3.6.1.-, 3.6.1.19, 3.6.1.8 | Hprae_0617 | -
MNXR3099_i: IMP 1,2-hydrolase (decyclizing) | IMP(2-) + H2O ⇌ 5-formamido-1-(5-phospho-D-ribosyl)imidazole-4-carboxamide(2-) | intracellular | 2.1.2.3, 3.5.4.10 | Hprae_0158 | -
MNXR588_i: 10-Formyltetrahydrofolate:5'-phosphoribosyl-5-amino-4-imidazolecarboxamide formyltransferase | 10-formyltetrahydrofolate(2-) + 5-amino-1-(5-phospho-D-ribosyl)imidazole-4-carboxamide(2-) ⇌ 5-formamido-1-(5-phospho-D-ribosyl)imidazole-4-carboxamide(2-) + (6S)-5,6,7,8-tetrahydrofolate | intracellular | 2.1.2.3 | Hprae_0158 or Hprae_0157 or Hprae_1727 | -
MNXR589_i: 5-formaminoimidazole-4-carboxamide-1-beta-D-ribofuranosyl 5'-monophosphate synthetase | ATP + 5-amino-1-(5-phospho-D-ribosyl)imidazole-4-carboxamide(2-) + formate ⇌ 5-formamido-1-(5-phospho-D-ribosyl)imidazole-4-carboxamide(2-) + ADP + phosphate | intracellular | 6.3.4.- | Hprae_0158 | -
MNXR2551_i: 10-Formyltetrahydrofolate:5'-phosphoribosylglycinamide formyltransferase | H(+) + N(2)-formyl-N(1)-(5-phospho-D-ribosyl)glycinamide(2-) + (6S)-5,6,7,8-tetrahydrofolate ⇌ 10-formyltetrahydrofolate(2-) + N(1)-(5-phospho-D-ribosyl)glycinamide(1-) | intracellular | 2.1.2.2 | Hprae_0157 or Hprae_0158 or Hprae_1727 | -
MNXR4421_i: 5-Phospho-D-ribosylamine:glycine ligase (ADP-forming) | H(+) + N(1)-(5-phospho-D-ribosyl)glycinamide(1-) + ADP + phosphate ⇌ glycine + ATP + 5-phosphonato-D-ribosylaminium(1-) | intracellular | 6.3.4.13 | Hprae_0150 or Hprae_2082 | -
MNXR6198_i: 5-Formiminotetrahydrofolate:glycine N-formiminotransferase | glycine + 5-formimidoyltetrahydrofolate(2-) ⇌ N-formimidoylglycine zwitterion + (6S)-5,6,7,8-tetrahydrofolate | intracellular | 2.1.2.4 | Hprae_0089 | -
MNXR56494_i: 5'-Inosinate phosphoribohydrolase | hypoxanthine + D-ribose 5-phosphate ⇌ IMP(2-) + H2O | intracellular | 3.2.2.12 | Hprae_1731 | -
MNXR56050_i: XMP:pyrophosphate phosphoribosyltransferase | 9H-xanthine + 5-phosphoribosyl diphosphate ⇌ diphosphate(3-) + 5'-xanthylate(2-) | intracellular | 2.4.2.22, 2.4.2.8 | Hprae_1731 | -
MNXR55611_i: GMP:diphosphate 5-phospho-alpha-D-ribosyltransferase | guanine + 5-phosphoribosyl diphosphate ⇌ diphosphate(3-) + GMP(3-) | intracellular | 2.4.2.22, 2.4.2.7, 2.4.2.8 | Hprae_1731 or Hprae_0686 | -
MNXR3897_i: GTP diphosphohydrolase (diphosphate-forming) | H2O + GTP ⇌ H(+) + diphosphate(3-) + GMP(3-) | intracellular | 3.5.4.25, 3.6.1.19, 3.6.1.55, 3.6.1.8, 3.6.1.9 | Hprae_0617 | -
MNXR4764_i: ATP:sulfate adenylyltransferase | H(+) + ATP + sulfate ⇌ diphosphate(3-) + adenosine 5'-phosphosulfate | intracellular | 2.7.7.4 | Hprae_0390 or Hprae_0391 | -
MNXR513_i: ATP:adenylylsulfate 3'-phosphotransferase | H(+) + 3'-phosphoadenosine-5'-phosphosulfate + ADP ⇌ adenosine 5'-phosphosulfate + ATP | intracellular | 2.7.1.25 | Hprae_0391 or Hprae_0392 | -
MNXR3896_i: XTP pyrophosphohydrolase | H(+) + diphosphate(3-) + 5'-xanthylate(2-) ⇌ XTP(3-) + H2O | intracellular | 3.6.1.-, 3.6.1.19 | Hprae_0617 | -
MNXR55792_i: 2'-Deoxyinosine-5'-triphosphate pyrophosphohydrolase | dITP + H2O ⇌ H(+) + diphosphate(3-) + dIMP | intracellular | 3.6.1.-, 3.6.1.19 | Hprae_0617 | -
MNXR54985_i: 1-(5'-Phosphoribosyl)-5-amino-4-imidazolecarboxamide:pyrophosphate phosphoribosyltransferase | 5-phosphoribosyl diphosphate + 5-amino-4-imidazolecarboxyamide ⇌ diphosphate(3-) + 5-amino-1-(5-phospho-D-ribosyl)imidazole-4-carboxamide(2-) | intracellular | 2.4.2.7 | Hprae_0686 | -
MNXR515_i: 1-(5'-Phosphoribosyl)-5-amino-4-(N-succinocarboxamide)-imidazole AMP-lyase | (2S)-2-[5-amino-1-(5-O-phosphonato-beta-D-ribosyl)imidazole-4-carboxamido]succinate ⇌ 5-amino-1-(5-phospho-D-ribosyl)imidazole-4-carboxamide(2-) + fumarate(2-) | intracellular | 4.3.2.2 | Hprae_0153 or Hprae_2084 | -
MNXR55757_i: ATP:GDP phosphotransferase | H(+) + GTP + ADP ⇌ ATP + GDP(2-) | intracellular | 2.7.4.6, 2.7.4.8 | Hprae_1575 | -
MNXR55861_i: ATP:D-ribose-5-phosphate diphosphotransferase | H(+) + AMP + 5-phosphoribosyl diphosphate ⇌ ATP + D-ribose 5-phosphate | intracellular | 2.7.6.1 | Hprae_1095 or Hprae_1750 | -
MNXR55844_i: D-Ribose 1,5-phosphomutase | alpha-D-ribose 1-phosphate(2-) ⇌ D-ribose 5-phosphate | intracellular | 5.4.2.2, 5.4.2.7 | Hprae_1808 or Hprae_1925 | -
MNXR54983_i: ADP-ribose ribophosphohydrolase | H2O + ADP-D-ribose ⇌ 2 H(+) + AMP + D-ribose 5-phosphate | intracellular | 3.6.1.-, 3.6.1.13, 3.6.1.21, 3.6.1.53 | Hprae_0901 | -
MNXR4425_i: 1-(5-Phosphoribosyl)-5-amino-4-carboxyimidazole:L-aspartate ligase (ADP-forming) | H(+) + (2S)-2-[5-amino-1-(5-O-phosphonato-beta-D-ribosyl)imidazole-4-carboxamido]succinate + ADP + phosphate ⇌ ATP + L-aspartate(1-) + 5-amino-1-(5-phosphonato-D-ribosyl)imidazole-4-carboxylate | intracellular | 6.3.2.6 | Hprae_0154 | -
MNXR591_i: 5-carboxyamino-1-(5-phospho-D-ribosyl)imidazole carboxymutase | 5-amino-1-(5-phosphonato-D-ribosyl)imidazole-4-carboxylate ⇌ 5-carboxylatoamino-1-(5-O-phosphonato-D-ribosyl)imidazole(3-) | intracellular | 5.4.99.18 | Hprae_0152 | -
MNXR479_i: ATP:AMP phosphotransferase | AMP + ATP ⇌ 2 ADP | intracellular | 2.7.4.3 | Hprae_1667 | -
MNXR4522_i: Adenosine:phosphate alpha-D-ribosyltransferase | adenosine + phosphate ⇌ adenine + alpha-D-ribose 1-phosphate(2-) | intracellular | 2.4.2.1, 2.4.2.28 | Hprae_0904 or Hprae_1311 | -
MNXR4523_i: Deoxyadenosine:orthophosphate ribosyltransferase | adenine + 2-deoxy-alpha-D-ribose 1-phosphate(2-) ⇌ 2'-deoxyadenosine + phosphate | intracellular | 2.4.2.1, 2.4.2.4 | Hprae_0904 or Hprae_1311 | -
MNXR56080_i: Adenosine ribohydrolase | H2O + adenosine ⇌ adenine + beta-D-ribose | intracellular | 3.2.2.1, 3.2.2.7, 3.2.2.8 | Hprae_0904 or Hprae_1311 | -
MNXR4528_i: Xanthosine:orthophosphate ribosyltransferase | 9H-xanthine + alpha-D-ribose 1-phosphate(2-) ⇌ xanthosine + phosphate | intracellular | 2.4.2.-, 2.4.2.1 | Hprae_0904 or Hprae_1311 | -
MNXR4524_i: guanosine:phosphate alpha-D-ribosyltransferase | guanine + alpha-D-ribose 1-phosphate(2-) ⇌ guanosine + phosphate | intracellular | 2.4.2.1, 2.4.2.15 | Hprae_0904 or Hprae_1311 | -
MNXR55609_i: guanosine 3'-diphosphate 5'-triphosphate 5'-phosphohydrolase | 2 H(+) + guanosine 3',5'-bis(diphosphate) + phosphate ⇌ H(+) + guanosine 3'-diphosphate 5'-triphosphate + H2O | intracellular | 3.6.1.11, 3.6.1.40 | Hprae_1733 | -
MNXR55610_i: ATP:GTP 3'-diphosphotransferase | H(+) + AMP + guanosine 3'-diphosphate 5'-triphosphate ⇌ ATP + GTP | intracellular | 2.7.6.5 | Hprae_0687 | -
MNXR37_i: 2',3'-Cyclic GMP 3'-nucleotidohydrolase | H2O + 2',3'-cyclic GMP ⇌ H(+) + 3'-GMP | intracellular | 3.1.4.16 | Hprae_0303 | -
MNXR36_i: 2',3'-Cyclic AMP 3'-nucleotidohydrolase | H2O + 2',3'-cyclic AMP ⇌ H(+) + 3'-AMP | intracellular | 3.1.4.16 | Hprae_0303 | -
MNXR883_i: ATP:ADP phosphatransferase | ATP + ADP ⇌ ATP + ADP | intracellular | 2.4.2.12, 2.7.4.6, 3.6.4.10 | Hprae_1575 | -

Genes: Hprae_1575, Hprae_1095, Hprae_1750, Hprae_1808, Hprae_1925, Hprae_0023, Hprae_1292, Hprae_0155, Hprae_0150, Hprae_2082, Hprae_0157, Hprae_0158, Hprae_1727, Hprae_0156, Hprae_0153, Hprae_2084, Hprae_0154, Hprae_0964, Hprae_0739, Hprae_1660, Hprae_1694, Hprae_1695, Hprae_0194, Hprae_0002, Hprae_0640, Hprae_0954, Hprae_1471, Hprae_1579, Hprae_2015, Hprae_2022, Hprae_1667, Hprae_2083, Hprae_0686, Hprae_2032, Hprae_0904, Hprae_1311, Hprae_2019, Hprae_1613, Hprae_1731, Hprae_0738, Hprae_1733, Hprae_0687, Hprae_0390, Hprae_0391, Hprae_0392, Hprae_1805, Hprae_0617, Hprae_0303, Hprae_0669, Hprae_0901, Hprae_0151, Hprae_0152, Hprae_0089